One subsystem of AGORA2 Staphylococcus aureus M0892, a genome-scale metabolic model of Staphylococcus aureus M0892, version 2.01: 12 reactions and 9 genes.

- 5-amino-1-(5-phospho-D-ribosyl)imidazole + Water -> 4-Amino-5-hydroxymethyl-2-methylpyrimidine + glycolaldehyde + 0.5 O2 + hydrogenphosphate in the cytosol. 4-amino-5-hydroxymethyl-2-methylpyrimidine synthetase, no gene assigned. MetaNetX MNXR80464.
- 4-Amino-5-hydroxymethyl-2-methylpyrimidine + ATP -> 4-Amino-2-methyl-5-phosphomethylpyrimidine + ADP + proton in the cytosol. hydroxymethylpyrimidine kinase (ATP) (EC 2.7.1.49), encoded by B468_RS14365. MetaNetX MNXR2985.
- 4-Amino-2-methyl-5-phosphomethylpyrimidine + ATP -> 2-Methyl-4-amino-5-hydroxymethylpyrimidine diphosphate + ADP in the cytosol. phosphomethylpyrimidine kinase (EC 2.7.4.7), encoded by 1213732.3.2046_18.peg. MetaNetX MNXR69768.
- 2-Methyl-4-amino-5-hydroxymethylpyrimidine diphosphate + 4-Methyl-5-(2-phosphoethyl)-thiazole + proton -> Diphosphate + Thiamin monophosphate in the cytosol. thiamine-phosphate diphosphorylase (EC 2.5.1.3), encoded by B468_RS14355. MetaNetX MNXR55960.
- Water + Thiamin monophosphate -> hydrogenphosphate + Thiamin in the cytosol. Thiamin Phosphatase (EC 3.1.3.1, 3.1.3.100, 3.1.3.2), no gene assigned. KEGG R02135; MetaNetX MNXR104823.
- ATP + Thiamin -> AMP + proton + Thiamine diphosphate in the cytosol. Thiamin Pyrophosphokinase (Ec 2.7.6.2), encoded by B468_RS09995. KEGG R00619; MetaNetX MNXR104886.
- Water + Thiamin -> 4-Amino-5-hydroxymethyl-2-methylpyrimidine + 4-Methyl-5-(2-hydroxyethyl)-thiazole + proton in the cytosol. thiaminase (EC 3.5.99.2), encoded by B468_RS14370. MetaNetX MNXR5106.
- 4-Methyl-5-(2-hydroxyethyl)-thiazole + ATP -> 4-Methyl-5-(2-phosphoethyl)-thiazole + ADP + proton in the cytosol. hydroxyethylthiazole kinase (EC 2.7.1.50), encoded by B468_RS14360. MetaNetX MNXR2946.
- 2-Methyl-4-amino-5-hydroxymethylpyrimidine diphosphate + 4-Methyl-5-[2-(phosphonooxy)ethyl]-1,3-thiazole-2-carboxylate + 2 proton <-> Carbon dioxide + Diphosphate + Thiamin monophosphate in the cytosol. Thiamine-phosphate diphosphorylase, encoded by 1213732.3.2044_5.peg.
- 5-amino-1-(5-phospho-D-ribosyl)imidazole + Water + Nicotinamide adenine dinucleotide -> 4-Amino-2-methyl-5-phosphomethylpyrimidine + 2 Formate + 3 proton + Nicotinamide adenine dinucleotide - reduced in the cytosol. 4-amino-2-methyl-5-phosphomethylpyrimidine synthetase, no gene assigned. MetaNetX MNXR68362.
- Adenylyl-[ThiS protein] + S-sulfanylcysteine-[IscS protein] + Nicotinamide adenine dinucleotide phosphate - reduced <-> AMP + HS-[IscS protein] + Nicotinamide adenine dinucleotide phosphate + Thiocarboxy-[ThiS protein] in the cytosol. tRNA uracil 4-sulfurtransferase, encoded by 1213732.3.1686_21.peg.
- ATP + L-cysteine + 1-deoxy-D-xylulose 5-phosphate + L-tyrosine -> 4-Hydroxy-benzyl alcohol + 4-Methyl-5-(2-phosphoethyl)-thiazole + L-alanine + AMP + Carbon dioxide + Water + proton + Diphosphate in the cytosol. thiazole phosphate synthesis, encoded by unknown genes and B468_RS11960 and unknown gene. MetaNetX MNXR69971.

Subsystem: Thiamine metabolism